A KEGG organism pathway
Organism: Escherichia coli O111:H- 11128 (EHEC) (Prokaryotes > Bacteria > Enterobacteria > Escherichia)
The steps and any description are KEGG's general ones. This genome's genes are matched to them by orthology.

Reaction sequence 1
(1) Phosphoenolpyruvate + D-Erythrose 4-phosphate => 2-Dehydro-3-deoxy-D-arabino-heptonate 7-phosphate. Phosphoenolpyruvate + D-Erythrose 4-phosphate + H2O <=> 2-Dehydro-3-deoxy-D-arabino-heptonate 7-phosphate + Orthophosphate (R01826, EC 2.5.1.54). Catalysed by 3-deoxy-7-phosphoheptulonate synthase: aroG (ECO111_0764), aroH (ECO111_2174), aroF (ECO111_3322).
(2) 2-Dehydro-3-deoxy-D-arabino-heptonate 7-phosphate => 3-Dehydroquinate. 2-Dehydro-3-deoxy-D-arabino-heptonate 7-phosphate <=> 3-Dehydroquinate + Orthophosphate (R03083, EC 4.2.3.4). Catalysed by 3-dehydroquinate synthase: aroB (ECO111_4198).
(3) 3-Dehydroquinate <=> 3-Dehydroshikimate. 3-Dehydroquinate <=> 3-Dehydroshikimate + H2O (R03084, EC 4.2.1.10). Catalysed by 3-dehydroquinate dehydratase I: aroD (ECO111_2162).
(4) 3-Dehydroshikimate <=> Shikimate. Shikimate + NADP+ <=> 3-Dehydroshikimate + NADPH + H+ (R02413, EC 1.1.1.25, 1.1.1.282). Catalysed by shikimate dehydrogenase: aroE (ECO111_4101); quinate/shikimate dehydrogenase: ydiB (ECO111_2161).
(5) Shikimate => Shikimate 3-phosphate. ATP + Shikimate <=> ADP + Shikimate 3-phosphate (R02412, EC 2.7.1.71). Catalysed by shikimate kinase: aroL (ECO111_0418), aroK (ECO111_4199).
(6) Shikimate 3-phosphate <=> 5-O-(1-Carboxyvinyl)-3-phosphoshikimate. Phosphoenolpyruvate + Shikimate 3-phosphate <=> Orthophosphate + 5-O-(1-Carboxyvinyl)-3-phosphoshikimate (R03460, EC 2.5.1.19). Catalysed by 3-phosphoshikimate 1-carboxyvinyltransferase: aroA (ECO111_0976).
(7) 5-O-(1-Carboxyvinyl)-3-phosphoshikimate => Chorismate. 5-O-(1-Carboxyvinyl)-3-phosphoshikimate <=> Chorismate + Orthophosphate (R01714, EC 4.2.3.5). Catalysed by chorismate synthase: aroC (ECO111_3077).

Reaction sequence 2
(1) Chorismate => Anthranilate. Chorismate + Ammonia <=> Anthranilate + Pyruvate + H2O (R00985, EC 4.1.3.27). Catalysed by anthranilate synthase component I: trpE (ECO111_1644); anthranilate synthase/phosphoribosyltransferase: trpD (ECO111_1643). Alternatively: Chorismate + L-Glutamine <=> Anthranilate + Pyruvate + L-Glutamate (R00986, EC 4.1.3.27). Catalysed by anthranilate synthase component I: trpE; anthranilate synthase/phosphoribosyltransferase: trpD.
(2) Anthranilate <=> N-(5-Phospho-D-ribosyl)anthranilate. N-(5-Phospho-D-ribosyl)anthranilate + Diphosphate <=> Anthranilate + 5-Phospho-alpha-D-ribose 1-diphosphate (R01073, EC 2.4.2.18). Catalysed by anthranilate synthase/phosphoribosyltransferase: trpD.
(3) N-(5-Phospho-D-ribosyl)anthranilate <=> 1-(2-Carboxyphenylamino)-1-deoxy-D-ribulose 5-phosphate (R03509, EC 5.3.1.24). Catalysed by indole-3-glycerol phosphate synthase / phosphoribosylanthranilate isomerase: trpC (ECO111_1642).
(4) 1-(2-Carboxyphenylamino)-1-deoxy-D-ribulose 5-phosphate <=> Indoleglycerol phosphate. 1-(2-Carboxyphenylamino)-1-deoxy-D-ribulose 5-phosphate <=> Indoleglycerol phosphate + CO2 + H2O (R03508, EC 4.1.1.48). Catalysed by indole-3-glycerol phosphate synthase / phosphoribosylanthranilate isomerase: trpC.
(5) Indoleglycerol phosphate <=> L-Tryptophan. L-Serine + Indoleglycerol phosphate <=> L-Tryptophan + D-Glyceraldehyde 3-phosphate + H2O (R02722, EC 4.2.1.20). Catalysed by tryptophan synthase alpha chain: trpA (ECO111_1640); tryptophan synthase beta chain: trpB (ECO111_1641).

Reaction sequence 3
(1) Chorismate <=> Prephenate (R01715, EC 5.4.99.5). Catalysed by chorismate mutase / prephenate dehydratase: pheA (ECO111_3320); chorismate mutase / prephenate dehydrogenase: tyrA (ECO111_3321).
(2) Prephenate => Phenylpyruvate. Prephenate <=> Phenylpyruvate + H2O + CO2 (R01373, EC 4.2.1.51). Catalysed by chorismate mutase / prephenate dehydratase: pheA.
(3) Phenylpyruvate <=> L-Phenylalanine. L-Phenylalanine + 2-Oxoglutarate <=> Phenylpyruvate + L-Glutamate (R00694, EC 2.6.1.1, 2.6.1.57, 2.6.1.9). Catalysed by aspartate aminotransferase: aspC (ECO111_0996); histidinol-phosphate aminotransferase: hisC (ECO111_2745); aromatic-amino-acid transaminase: tyrB (ECO111_4928).

Reaction sequence 4
(1) Chorismate <=> Prephenate. Reaction R01715 (pheA, tyrA), as in step 1 of reaction sequence 3.
(2) Prephenate <=> 3-(4-Hydroxyphenyl)pyruvate. Prephenate + NAD+ <=> 3-(4-Hydroxyphenyl)pyruvate + CO2 + NADH + H+ (R01728, EC 1.3.1.12). Catalysed by chorismate mutase / prephenate dehydrogenase: tyrA.
(3) 3-(4-Hydroxyphenyl)pyruvate <=> L-Tyrosine. L-Tyrosine + 2-Oxoglutarate <=> 3-(4-Hydroxyphenyl)pyruvate + L-Glutamate (R00734, EC 2.6.1.1, 2.6.1.57, 2.6.1.9). Catalysed by aspartate aminotransferase: aspC; histidinol-phosphate aminotransferase: hisC; aromatic-amino-acid transaminase: tyrB.

Further reactions
- Prephenate => L-Arogenate. Oxaloacetate + L-Arogenate <=> L-Aspartate + Prephenate (R01731, EC 2.6.1.57). Catalysed by aromatic-amino-acid transaminase: tyrB.
- L-Arogenate => L-Phenylalanine. L-Arogenate <=> L-Phenylalanine + H2O + CO2 (R00691, EC 4.2.1.51). Catalysed by chorismate mutase / prephenate dehydratase: pheA.
- Shikimate <=> 3-Dehydroshikimate. Shikimate + NAD+ <=> 3-Dehydroshikimate + NADH + H+ (R06847, EC 1.1.1.282). Catalysed by quinate/shikimate dehydrogenase: ydiB.
- Indoleglycerol phosphate <=> Indole. Indoleglycerol phosphate <=> Indole + D-Glyceraldehyde 3-phosphate (R02340, EC 4.2.1.20). Catalysed by tryptophan synthase alpha chain: trpA; tryptophan synthase beta chain: trpB.
- Indole => L-Tryptophan. L-Serine + Indole <=> L-Tryptophan + H2O (R00674, EC 4.2.1.20). Catalysed by tryptophan synthase alpha chain: trpA; tryptophan synthase beta chain: trpB.
- Quinate <=> 3-Dehydroquinate. Quinate + NAD+ <=> 3-Dehydroquinate + NADH + H+ (R01872, EC 1.1.1.282). Catalysed by quinate/shikimate dehydrogenase: ydiB.
- Quinate <=> 3-Dehydroquinate. Quinate + NADP+ <=> 3-Dehydroquinate + NADPH + H+ (R06846, EC 1.1.1.282). Catalysed by quinate/shikimate dehydrogenase: ydiB.

Compounds on the reference map, across all species
Phosphoenolpyruvate; L-Tryptophan; L-Phenylalanine; L-Tyrosine; Anthranilate; 5-Phospho-alpha-D-ribose 1-diphosphate; Phenylpyruvate; 3,4-Dihydroxybenzoate; Chorismate; Prephenate; D-Erythrose 4-phosphate; Quinate; D-Fructose 1,6-bisphosphate; L-Aspartate 4-semialdehyde; Indole; Shikimate; 3-Hydroxybenzoate; L-Arogenate; 3-Dehydroquinate; D-Fructose 1-phosphate; 3-(4-Hydroxyphenyl)pyruvate; 5-O-(1-Carboxyvinyl)-3-phosphoshikimate; 1-(2-Carboxyphenylamino)-1-deoxy-D-ribulose 5-phosphate; 3-Dehydroshikimate; Shikimate 3-phosphate; Indoleglycerol phosphate; N-(5-Phospho-D-ribosyl)anthranilate; 2-Dehydro-3-deoxy-D-arabino-heptonate 7-phosphate; 6-Deoxy-5-ketofructose 1-phosphate; 2-Amino-3,7-dideoxy-D-threo-hept-6-ulosonic acid; L-Homophenylalanine; 2-Oxo-4-phenylbutyric acid; 2-Benzylmalic acid; 3-Benzylmalic acid; (4R,5R)-4,5-Dihydroxycyclohexa-1(6),2-diene-1-carboxylate

Name of this pathway: Phenylalanine, tyrosine and tryptophan biosynthesis - Escherichia coli O111:H- 11128 (EHEC)
KEGG pathway eoi00400
Class: Metabolism > Amino acid metabolism

Modules complete in this genome
- Shikimate pathway, phosphoenolpyruvate + erythrose-4P => chorismate (M00022)
- Tryptophan biosynthesis, chorismate => tryptophan (M00023)
- Phenylalanine biosynthesis, chorismate => phenylpyruvate => phenylalanine (M00024)
- Tyrosine biosynthesis, chorismate => HPP => tyrosine (M00025)

Related pathways
- Glycolysis / Gluconeogenesis; Pentose phosphate pathway; Ubiquinone and other terpenoid-quinone biosynthesis; Tyrosine metabolism; Phenylalanine metabolism; Benzoate degradation; Tryptophan metabolism; Carbon fixation by Calvin cycle; Folate biosynthesis; Biosynthesis of siderophore group nonribosomal peptides
